Salmonella typhimurium LT2 SEED model (ModelSEED/ProjectNotebooks): Pyruvate metabolism I: anaplerotic reactions, PEP
Organism: Salmonella enterica subsp. enterica serovar Typhimurium str. LT2
6 reactions and 14 genes.

- Oxaloacetate + H+ -> CO2 + Pyruvate in the cytosol. Oxaloacetate carboxy-lyase (EC 4.1.1.3), encoded by (peg.3237 and peg.3238 and peg.3239) or peg.55 or peg.56 or peg.57 or (peg.734 and peg.735).
- ATP + Pyruvate <-> ADP + Phosphoenolpyruvate in the cytosol. ATP:pyruvate O2-phosphotransferase (EC 2.7.1.40), encoded by peg.1334 or peg.1828.
- H2O + ATP + Pyruvate -> Phosphate + AMP + Phosphoenolpyruvate + H+ in the cytosol. ATP:pyruvate,water phosphotransferase (EC 2.7.9.2), encoded by peg.1306.
- NAD + L-Malate -> NADH + CO2 + Pyruvate in the cytosol. (S)-Malate:NADP+ oxidoreductase(oxaloacetate-decarboxylating) (EC 1.1.1.38), encoded by peg.1515.
- NADP + L-Malate -> NADPH + CO2 + Pyruvate in the cytosol. (S)-Malate:NADP+ oxidoreductase(oxaloacetate-decarboxylating) (EC 1.1.1.38), encoded by peg.2388.
- ATP + Oxaloacetate + H+ -> ADP + CO2 + Phosphoenolpyruvate in the cytosol. ATP:oxaloacetate carboxy-lyase (transphosphorylating) (EC 4.1.1.49), encoded by peg.3380.